4-aminobutanoate degradation V in an organism or community that the file does not name
Subsystem of GCA_000018045.1 (dienerlab/2026_strain_course), a genome-scale metabolic model of an organism or community that the file does not name. It holds 12 reactions and 8 genes.

1. lactoyl-CoA:propanoate CoA-transferase, EC 2.8.3.1
   Propionate + Lactoyl-CoA <=> H+ + L-Lactate + Propionyl-CoA  (cytosol)
   Genes: (CP000822_1_459 and CP000822_1_460) or CP000822_1_3961
   KEGG R01449; MetaNetX MNXR106999

2. Acetyl-CoA:propanoate CoA-transferase, EC 2.8.3.1
   Acetyl-CoA + Propionate <=> Acetate + Propionyl-CoA  (cytosol)
   Genes: (CP000822_1_459 and CP000822_1_460) or CP000822_1_3961
   KEGG R00928; MetaNetX MNXR106755

3. Butanoyl-CoA:acetate CoA-transferase, EC 2.8.3.1, 2.8.3.8
   Acetate + Butyryl-CoA <=> Acetyl-CoA + Butyrate  (cytosol)
   Genes: CP000822_1_459 and CP000822_1_460
   KEGG R01179; MetaNetX MNXR106854

4. Acetoacetyl-CoA:acetate CoA-transferase, EC 2.8.3.9
   Acetate + Acetoacetyl-CoA <=> Acetyl-CoA + Acetoacetate  (cytosol)
   Genes: CP000822_1_459 and CP000822_1_460
   KEGG R01359; MetaNetX MNXR95193

5. rxn03798, EC 2.8.3.1
   Acetate + Lactoyl-CoA <=> H+ + L-Lactate + Acetyl-CoA  (cytosol)
   Genes: (CP000822_1_459 and CP000822_1_460) or CP000822_1_3961
   KEGG R05508; MetaNetX MNXR109644

6. 3-hydroxy-5-oxohexanoyl-CoA:acetate CoA-transferase, EC 2.8.3.1, 2.8.3.8
   H+ + Acetyl-CoA + 3-Hydroxy-5-oxohexanoate <=> Acetate + 3-Hydroxy-5-oxohexanoyl-CoA  (cytosol)
   Genes: CP000822_1_459 and CP000822_1_460
   KEGG R07832; MetaNetX MNXR111417

7. Acyl-CoA:acetate CoA-transferase, EC 2.8.3.1, 2.8.3.8
   Acetate + Acyl-CoA => H+ + Acetyl-CoA + Alkanate  (cytosol)
   Genes: CP000822_1_459 and CP000822_1_460
   KEGG R00393; MetaNetX MNXR106511

8. Acetyl-CoA:hexanoate-CoA transferase, EC 2.8.3.1, 2.8.3.8
   Acetyl-CoA + Hexanoate <=> Acetate + Hexanoyl-CoA  (cytosol)
   Genes: CP000822_1_459 and CP000822_1_460

9. 4-Hydroxybutanoate:NAD+ oxidoreductase, EC 1.1.1.61
   NAD + 4-Hydroxybutanoate <=> H+ + NADH + 4-Oxobutanoate  (cytosol)
   Genes: CP000822_1_2603
   KEGG R01644; MetaNetX MNXR100140

10. 4-Aminobutanoate:2-oxoglutarate aminotransferase, EC 2.6.1.19
   2-Oxoglutarate + GABA <=> L-Glutamate + 4-Oxobutanoate  (cytosol)
   Genes: CP000822_1_3339 or CP000822_1_3726 or CP000822_1_4056
   KEGG R01648; MetaNetX MNXR95186

11. L-Glutamate:NAD+ oxidoreductase (deaminating), EC 1.4.1.3
   H2O + NAD + L-Glutamate <=> H+ + NH3 + NADH + 2-Oxoglutarate  (cytosol)
   Genes: CP000822_1_1487
   KEGG R00243; MetaNetX MNXR100085

12. beta-alanine:2-oxoglutarate aminotransferase, EC 2.6.1.19
   2-Oxoglutarate + beta-Alanine <=> L-Glutamate + 3-Oxopropanoate  (cytosol)
   Genes: CP000822_1_3339 or CP000822_1_3726 or CP000822_1_4056
   KEGG R00908; MetaNetX MNXR95862

Genes: CP000822_1_1487, CP000822_1_3339, CP000822_1_3726, CP000822_1_4056, CP000822_1_459, CP000822_1_460, CP000822_1_3961, CP000822_1_2603